One subsystem of Path2Models BMID000000140414, a genome-scale metabolic model of Clostridium cellulolyticum (strain ATCC 35319 / DSM 5812 / JCM 6584 / H10): 6 reactions and 8 genes.
The model assigns no subsystems; reactions are grouped by the KEGG pathway of their KEGG reaction, so a group may be only a fragment of its pathway. Arrows are two-way because the pipeline did not curate directions.

- H(+) + beta-D-glucose 6-phosphate(2-) + ADP ⇌ ATP + D-glucopyranose in the intracellular. ATP:D-glucose 6-phosphotransferase (EC 2.7.1.1, 2.7.1.2), encoded by Ccel_0700 or Ccel_3221. KEGG R00299.
- H2O + dTDP-4-dehydro-6-deoxy-alpha-D-glucose ⇌ dTDP-alpha-D-glucose in the intracellular. dTDPglucose 4,6-hydro-lyase (EC 4.2.1.46), encoded by Ccel_1091 or Ccel_3448. KEGG R06513.
- H(+) + diphosphate(3-) + dTDP-alpha-D-glucose ⇌ H(+) + dTTP(3-) + alpha-D-glucose 1-phosphate(2-) in the intracellular. dTTP:alpha-D-glucose-1-phosphate thymidylyltransferase (EC 2.7.7.24, 2.7.7.33), encoded by Ccel_0970. KEGG R02328.
- beta-D-glucose 6-phosphate(2-) ⇌ alpha-D-glucose 1-phosphate(2-) in the intracellular. alpha-D-Glucose 1-phosphate 1,6-phosphomutase (EC 5.4.2.2, 5.4.2.5), encoded by Ccel_1417. KEGG R08639.
- beta-D-glucose 6-phosphate(2-) ⇌ 1D-myo-inositol 3-phosphate(2-) in the intracellular. 1D-myo-inositol-3-phosphate lyase (isomerizing) (EC 5.5.1.4), no gene assigned. KEGG R07324.
- H2O + 1D-myo-inositol 3-phosphate(2-) ⇌ myo-inositol + phosphate in the intracellular. 1D-myo-Inositol 3-phosphate phosphohydrolase (EC 3.1.3.25), encoded by Ccel_2471 or MetaCyc_GJET_2527_MONOMER. KEGG R01187.

Genes: Ccel_0700, Ccel_3221, Ccel_2471, MetaCyc_GJET_2527_MONOMER, Ccel_1091, Ccel_3448, Ccel_0970, Ccel_1417

Subsystem: Streptomycin biosynthesis